One subsystem of AGORA 1.03 Fusobacterium ulcerans ATCC 49185, a genome-scale metabolic model of Fusobacterium ulcerans ATCC 49185: 10 reactions and 21 genes.

reaction | equation | compartment | EC | gene rule | PMID
Alanine glyoxylate aminotransferase (irreversible) | L-alanine + glyoxylate => Glycine + pyruvate | cytosol | 2.6.1.44 | 469617.3.peg.288 | -
Alanine dehydrogenase (EC 1.4.1.1) | L-alanine + Water + Nicotinamide adenine dinucleotide <=> proton + Nicotinamide adenine dinucleotide - reduced + Ammonium + pyruvate | cytosol | - | 469617.3.peg.1801 | -
Alanine Racemase | L-alanine <=> D-alanine | cytosol | 5.1.1.1 | 469617.3.peg.2262 or 469617.3.peg.837 | -
D-alanine--D-alanine ligase (EC 6.3.2.4) | 2 D-alanine + ATP => ADP + D-Alanyl-D-alanine + proton + hydrogenphosphate | cytosol | - | 469617.3.peg.3062 | -
Argininosuccinate Lyase | N(omega)-(L-Arginino)succinate <=> L-argininium(1+) + Fumarate | cytosol | 4.3.2.1 | 469617.3.peg.395 | -
argininosuccinate synthase, reversible | L-aspartate(1-) + ATP + L-citrulline <=> AMP + N(omega)-(L-Arginino)succinate + proton + Diphosphate | cytosol | - | 469617.3.peg.173 | -
asparagine synthetase | L-aspartate(1-) + ATP + Ammonium => AMP + L-asparagine + proton + Diphosphate | cytosol | 6.3.1.1, 6.3.5.4 | 469617.3.peg.2152 | -
L-Asparagine Amidohydrolase / Cyanoamino Acid Metabolism / Nitrogen Metabolism Ec:3.5.1.1 Ec:3.5.1.38 | L-asparagine + Water => L-aspartate(1-) + Ammonium | cytosol | - | 469617.3.peg.2237 | -
L-aspartase | L-aspartate(1-) => Fumarate + Ammonium | cytosol | 4.3.1.1 | 469617.3.peg.2180 or 469617.3.peg.2238 or 469617.3.peg.575 | -
Aspartate Transaminase | 2-Oxoglutarate + L-aspartate(1-) <=> L-glutamate(1-) + Oxaloacetate | cytosol | 2.6.1.1 | 469617.3.peg.1224 or 469617.3.peg.1702 or 469617.3.peg.1860 or 469617.3.peg.1903 or 469617.3.peg.2633 or 469617.3.peg.3007 or 469617.3.peg.3046 or 469617.3.peg.581 or 469617.3.peg.848 | -

Subsystem: Alanine and aspartate metabolism